AGORA2 Escherichia coli KTE223: Ascorbate and aldarate metabolism
Organism: Escherichia coli KTE223
8 reactions and 11 genes.

1. 2-Dehydro-3-deoxy-L-arabinonate hydro-lyase, EC 4.2.1.43
   2-Dehydro-3-deoxy-L-pentonate → 2,5-Dioxopentanoate + H2O  (cytosol)
   Genes: WP_000048190.1 or A17K_RS10115
   MetaNetX MNXR7131

2. L-ascorbate 6-phosphate lactonase, EC 3.1.1.-
   L-ascorbate-6-phosphate + H2O → 3-keto-L-gulonate-6-phosphate + H+  (cytosol)
   Genes: A17K_RS21870
   MetaNetX MNXR68413

3. galactarate dehydratase, EC 4.2.1.42
   D-Galactarate → 5-Dehydro-4-deoxy-D-glucarate + H2O  (cytosol)
   Genes: A17K_RS04515 or (WP_001226625.1 or A17K_RS01180)
   MetaNetX MNXR2498

4. 5-dehydro-4-deoxyglucarate aldolase, EC 4.1.2.20
   5-Dehydro-4-deoxy-D-glucarate → 2-Hydroxy-3-oxopropanoate + Pyruvate  (cytosol)
   Genes: A17K_RS04525
   MetaNetX MNXR2674

5. 2-dehydro-3-deoxyglucarate aldolase (EC 4.1.2.20)
   2-Hydroxy-3-oxopropanoate + Pyruvate ⇌ 2-Dehydro-3-deoxy-D-glucarate  (cytosol)
   Genes: A17K_RS04525
   MetaNetX MNXR6097

6. glucarate dehydratase, EC 4.2.1.40
   D-glucarate(2-) → 5-Dehydro-4-deoxy-D-glucarate + H2O  (cytosol)
   Genes: A17K_RS06835 or WP_000098258.1 or WP_000211810.1
   MetaNetX MNXR2675

7. D-glucarate hydro-lyase, EC 4.2.1.40
   D-glucarate(2-) → 2-Dehydro-3-deoxy-D-glucarate + H2O  (cytosol)
   Genes: WP_000098258.1 or A17K_RS06835 or WP_000211810.1
   MetaNetX MNXR17798

8. L-Gulono-1,4-lactone lactonohydrolase
   L-gulono-1,4-lactone + H2O ⇌ L-gulonate + H+  (cytosol)
   Genes: WP_000635528.1

Genes: WP_000048190.1, A17K_RS10115, A17K_RS04525, A17K_RS21870, A17K_RS04515, WP_001226625.1, A17K_RS01180, A17K_RS06835, WP_000098258.1, WP_000211810.1, WP_000635528.1